Arabidopsis_lyrata_SEED_model (dengxiao01/model_contorl): Nitrogen metabolism
Organism: Arabidopsis lyrata
3 reactions and 4 genes.
The model file names no subsystems; reactions are grouped by the subsystem or pathway that their identifiers have in BiGG, VMH, KEGG or MetaCyc, so a group may be only a fragment of its pathway.

- H+ + H2CO3 <=> H2O + CO2 in the cytosol_0. carbonate hydro lyase carbon dioxide forming (EC 4.2.1.1), encoded by 477371 or 488319.
- H+ + H2CO3 <=> H2O + CO2 in the stroma_0. carbonate hydro lyase carbon dioxide forming d0 (EC 4.2.1.1), encoded by 477371 or 488319.
- NADH + H+ + Nitrate => H2O + NAD + Nitrite in the cytosol_0. nitrite NAD plus oxidoreductase (EC 1.6.6.1, 1.7.1.1, 1.7.1.2), encoded by 922794 or 927178.